Reactions with no subsystem in Bacillus cereus K 5975c
Subsystem of AGORA2 Bacillus cereus K 5975c, a genome-scale metabolic model of Bacillus cereus K 5975c, version 2.01. It holds 30 reactions and 75 genes.

- ADP [cytosol] + 4 proton [extracellular space] + hydrogenphosphate [cytosol] -> ATP [cytosol] + Water [cytosol] + 3 proton [cytosol]. ATP synthase (four protons for one ATP) (EC 3.6.3.14), encoded by IGY_RS01325 and unknown gene and (WP_000847214.1 or IGY_RS01330) and unknown gene and IGY_RS01315 and IGY_RS01310 and unknown gene and IGY_RS01320 and (IGY_RS11305 or IGY_RS22600 or IGY_RS03960 or IGY_RS01290).
- 2 proton [cytosol] + 0.5 O2 [cytosol] + Ubiquinol-8 [cytosol] -> Water [cytosol] + 2 proton [extracellular space] + Ubiquinone-8 [cytosol]. cytochrome oxidase bd (ubiquinol-8: 2 protons) (EC 1.10.3.14), encoded by 1053217.3.354_19.peg or 1053217.3.355_17.peg or 1053217.3.3732_19.peg or 1053217.3.3733_17.peg or 1053217.3.745.peg or 1053217.3.746_17.peg.
- 4 proton [cytosol] + Menaquinol 7 [cytosol] + 0.5 O2 [cytosol] -> Water [cytosol] + 4 proton [extracellular space] + Menaquinone 7 [cytosol]. menaquinol oxidase (7:2 protons) (EC 1.10.3.12), encoded by IGY_RS24090 and IGY_RS24100 and IGY_RS24095 and IGY_RS24105.
- 2 Ferricytochrome c [cytosol] + proton [cytosol] + Menaquinol 7 [cytosol] <-> 2 Ferrocytochrome C [cytosol] + 3 proton [extracellular space] + Menaquinone 7 [cytosol]. Cytochrome-c reductase (menaquinol 7: 3 protons) (EC 1.10.2.2), encoded by IGY_RS20015 and IGY_RS20025 and IGY_RS20020.
- 2 Ferrocytochrome C + 2 proton + 0.5 O2 -> 2 Ferricytochrome c + Water in the cytosol. cytochrome-c oxidase (2 protons) (EC 1.9.3.1), encoded by IGY_RS07975 or IGY_RS07990 or IGY_RS07980 or IGY_RS07985.
- 2 Ferrocytochrome C [cytosol] + 6 proton [cytosol] + 0.5 O2 [cytosol] -> 2 Ferricytochrome c [cytosol] + Water [cytosol] + 4 proton [extracellular space]. cytochrome-c oxidase (H+/e- = 2) (EC 1.9.3.1), encoded by IGY_RS07980 and IGY_RS07985 and IGY_RS07975 and IGY_RS07990.
- Reduced FMN + Isethionic acid + O2 -> FMN + glycolaldehyde + Water + proton + Sulfite in the cytosol. FMNH2-dependent monooxygenase (EC 1.14.14.5), encoded by IGY_RS13380 or WP_000422263.1 or IGY_RS28005.
- Reduced FMN + methanesulfonate + O2 -> formaldehyde + FMN + Water + proton + Sulfite in the cytosol. FMNH2-dependent monooxygenase (methanesulfonate) (EC 1.14.14.34, 1.14.14.5, 1.14.14.), encoded by IGY_RS28005 or IGY_RS13380 or WP_000422263.1.
- ethanesulfonate + Reduced FMN + O2 -> Acetaldehyde + FMN + Water + proton + Sulfite in the cytosol. FMNH2-dependent monooxygenase (ethanesulfonate), encoded by WP_000422263.1 or IGY_RS13380 or IGY_RS28005.
- butanesulfonate + Reduced FMN + O2 -> Butanal + FMN + Water + proton + Sulfite in the cytosol. FMNH2-dependent monooxygenase (butanesulfonate) (EC 1.14.14.5), encoded by WP_000422263.1 or IGY_RS13380 or IGY_RS28005.
- Reduced FMN + hexanesulfonate + O2 -> FMN + Water + proton + hexanal + Sulfite in the cytosol. FMN-dependent monooxygenase (hexanesulfonate), encoded by IGY_RS28005 or IGY_RS13380 or WP_000422263.1.
- Reduced FMN + O2 + sulfoacetate -> FMN + glyoxylate + Water + proton + Sulfite in the cytosol. FMNH2-dependent monooxygenase (sulfoacetate), encoded by IGY_RS13380 or WP_000422263.1 or IGY_RS28005.
- 2 Fe2+ + proton + Nicotinamide adenine dinucleotide <-> 2 Fe3+ + Nicotinamide adenine dinucleotide - reduced in the cytosol. Fe2 NAD oxidoreductase, encoded by IGY_RS02530 or IGY_RS17975.
- 0.0079397 10-Formyltetrahydrofolate + 0.0079397 2-Demethylmenaquinone 8 + 0.0079397 5-Methyltetrahydrofolate + 0.0079397 acyl carrier protein + 0.0018061 Peptidoglycan polymer (n subunits) + 0.0079397 Adenosylcobalamin + 0.0018061 Anteisoheptadecanoyllipoteichoic acid (n=24), linked, unsubstituted + 0.0018061 Anteisoheptadecanoyllipoteichoic acid (n=24), linked, N-acetyl-D-glucosamine + 0.0018061 Anteisoheptadecanoyllipoteichoic acid (n=24), linked, D-alanine substituted + 0.0018061 Anteisoheptadecanoyllipoteichoic acid (n=24), linked, glucose substituted + 0.26756 L-alanine + 0.0079397 S-Adenosyl-L-methionine + 0.1934 L-arginine + 0.14833 L-asparagine + 0.14833 L-aspartate + 41.2914 ATP + 0.0079397 calcium(2+) + 0.0079397 Chloride + 0.0085871 cardiolipin (tetraoctadecanoyl, n-C18:0) + 0.0085871 cardiolipin (14-methyl-hexadecanoyl, anteiso-C17) + 0.0085871 cardiolipin (15-methyl-hexadecanoyl, iso-C17) + 0.0079397 Coenzyme A + 0.0079397 Co2+ + 0.026124 CTP + 0.0079397 Cu2+ + 0.056954 L-cysteine + 0.017336 dATP + 0.0095415 dCTP + 0.0095415 dGTP + DNA replication + 0.017336 dTTP + 0.0079397 Flavin adenine dinucleotide oxidized + 0.0079397 Fe2+ + 0.0079397 Fe3+ + 0.261 L-glutamine + 0.261 L-glutamate + 0.40933 Glycine + 0.0018061 glycerol teichoic acid (n=45), linked, unsubstituted + 0.0018061 glycerol teichoic acid (n=45), linked, D-ala substituted + 0.0018061 glycerol teichoic acid (n=45), linked, glucose substituted + 0.0079397 Reduced glutathione + 0.042403 GTP + 41.257 proton + 0.081948 L-histidine + 0.0018061 Isoheptadecanoyllipoteichoic acid (n=24), linked, unsubstituted + 0.0018061 Isoheptadecanoyllipoteichoic acid (n=24), linked, N-acetyl-D-glucosamine + 0.0018061 Isoheptadecanoyllipoteichoic acid (n=24), linked, D-alanine substituted + 0.0018061 Isoheptadecanoyllipoteichoic acid (n=24), linked, glucose substituted + 0.27043 L-isoleucine + 0.0079397 potassium + 0.34746 L-leucine + 0.3237 L-lysine + 0.1135 L-methionine + 0.0079397 magnesium + 0.0079397 Mn2+ + 0.0079397 Menaquinone 8 + 0.0079397 Nicotinamide adenine dinucleotide + 0.0079397 Nicotinamide adenine dinucleotide phosphate + 0.0085871 phosphatidylethanolamine (dioctadecanoyl, n-C18:0) + 0.0085871 Phosphatidylethanolamine (14-methyl-hexadecanoyl, anteiso-C17) + 0.0085871 Phosphatidylethanolamine (15-methyl-hexadecanoyl, iso-C17) + 0.0085871 Phosphatidylglycerol (dioctadecanoyl, n-C18:0) + 0.0085871 Phosphatidylglycerol (14-methyl-hexadecanoyl, anteiso-C17) + 0.0085871 Phosphatidylglycerol (15-methyl-hexadecanoyl, iso-C17) + 0.17619 L-phenylalanine + 0.0079397 Protoheme + 0.16103 L-proline + Protein biosynthesis + 0.0079397 Putrescine + 0.0079397 Pyridoxal 5-phosphate + 0.0079397 Ubiquinone-8 + 0.0079397 Riboflavin + RNA transcription + 0.21675 L-serine + 0.0079397 Siroheme + 0.0079397 sulfate + 0.0079397 Spermidine + 0.0018061 Stearoyllipoteichoic acid (n=24), linked, unsubstituted + 0.0018061 Stearoyllipoteichoic acid (n=24), linked, N-acetyl-D-glucosamine + 0.0018061 Stearoyllipoteichoic acid (n=24), linked, D-alanine substituted + 0.0018061 Stearoyllipoteichoic acid (n=24), linked, glucose substituted + 0.0018061 minor teichoic acid (acetylgalactosamine glucose phosphate, n=30) + 0.001806 teichuronic acid (GlcA + GalNac, 45 repeating unit) + 0.0079397 5,6,7,8-Tetrahydrofolate + 0.0079397 Thiamine diphosphate + 0.18684 L-threonine + 0.054496 L-tryptophan + 0.11104 L-tyrosine + 0.0018061 Undecaprenyl diphosphate + 0.001806 UDP-D-glucuronate + 0.028225 UTP + 0.30772 L-valine + 0.0079397 Zinc -> 0.0072242 Peptidoglycan polymer (n-1 subunits) + 41.257 ADP + 0.0079397 apoprotein + Produced biomass + 0.0079397 Cobinamide + 0.0079397 5,6-Dimethylbenzimidazole + 45.354 Water + 41.2491 hydrogenphosphate + 0.1849 Diphosphate in the cytosol. bio1, no gene assigned.
- proton + Nicotinamide adenine dinucleotide - reduced + Riboflavin -> Nicotinamide adenine dinucleotide + Reduced riboflavin in the cytosol. flavin reductase (NAD) (EC 1.5.1.36, 1.5.1.41), encoded by IGY_RS06770.
- Reduced ferredoxin + Nicotinamide adenine dinucleotide phosphate -> Oxidized ferredoxin + proton + Nicotinamide adenine dinucleotide phosphate - reduced in the cytosol. frdo (EC 1.18.1.2), encoded by WP_001070938.1 or WP_000829785.1.
- Hydrogen [cytosol] + 2 proton [cytosol] + Ubiquinone-8 [cytosol] -> 2 proton [extracellular space] + Ubiquinol-8 [cytosol]. hydrogenase (ubiquinone-8: 2 protons) (EC 1.12.99.6), encoded by unknown genes and (IGY_RS03775 or WP_000381974.1 or IGY_RS01785 or WP_001286178.1 or WP_000448870.1 or IGY_RS18320) and unknown genes.
- proton + Nicotinamide adenine dinucleotide - reduced + Ubiquinone-8 -> Nicotinamide adenine dinucleotide + Ubiquinol-8 in the cytosol. NADH dehydrogenase (ubiquinone-8 ) (EC 1.6.5.3), encoded by (WP_000856602.1 or IGY_RS02435 or WP_000215916.1 or IGY_RS21330 or WP_016078151.1 or IGY_RS03120 or IGY_RS03050 or WP_000682067.1 or WP_033669161.1) or IGY_RS12175.
- 4.5 proton [cytosol] + Nicotinamide adenine dinucleotide - reduced [cytosol] + Ubiquinone-8 [cytosol] -> 3.5 proton [extracellular space] + Nicotinamide adenine dinucleotide [cytosol] + Ubiquinol-8 [cytosol]. NADH dehydrogenase (ubiquinone-8 & 3.5 protons) (EC 1.6.5.3), encoded by (IGY_RS17910 or WP_016077963.1) or (IGY_RS01380 and IGY_RS01390 and unknown genes and IGY_RS01355 and IGY_RS01385 and IGY_RS01360 and IGY_RS01395 and IGY_RS01400 and IGY_RS01370 and IGY_RS01375 and IGY_RS01350 and unknown gene and IGY_RS01365).
- 2-Demethylmenaquinone 8 [cytosol] + 3.8 proton [cytosol] + Nicotinamide adenine dinucleotide - reduced [cytosol] -> 2-Demethylmenaquinol 8 [cytosol] + 2.8 proton [extracellular space] + Nicotinamide adenine dinucleotide [cytosol]. NADH dehydrogenase (demethylmenaquinone-8 & 2.8 protons) (EC 1.6.5.3), encoded by WP_016077963.1 or IGY_RS17910.
- 2-Demethylmenaquinone 8 + proton + Nicotinamide adenine dinucleotide - reduced -> 2-Demethylmenaquinol 8 + Nicotinamide adenine dinucleotide in the cytosol. NADH dehydrogenase (demethylmenaquinone-8 & 0 protons) (EC 1.6.5.3), encoded by (WP_000856602.1 or WP_000215916.1 or IGY_RS02435 or IGY_RS21330 or WP_000682067.1 or IGY_RS03050 or WP_016078151.1 or IGY_RS03120 or WP_033669161.1) or IGY_RS12175.
- 2 proton [cytosol] + Nitrate [cytosol] + Ubiquinol-8 [cytosol] -> Water [cytosol] + 2 proton [extracellular space] + Nitrite [cytosol] + Ubiquinone-8 [cytosol]. Nitrate reductase (Ubiquinol-8) (EC 1.7.99.4), encoded by 1053217.3.3544_3.peg or 1053217.3.3545_4.peg or 1053217.3.3546_2.peg or 1053217.3.3547_1.peg.
- 5 proton + 3 Nicotinamide adenine dinucleotide - reduced + Nitrite -> 2 Water + 3 Nicotinamide adenine dinucleotide + Ammonium in the cytosol. nitrite Reductase (NADH) (EC 1.7.1.15), encoded by 1053217.3.3530_49.peg or 1053217.3.3531_52.peg.
- 5 proton + 3 Nicotinamide adenine dinucleotide phosphate - reduced + Nitrite -> 2 Water + 3 Nicotinamide adenine dinucleotide phosphate + Ammonium in the cytosol. Nitrite reductase (NADP) (EC 1.7.1.4), encoded by 1053217.3.3530_49.peg or 1053217.3.3531_52.peg.
- Glycerol 3-phosphate + Chinone <-> Dihydroxyacetone phosphate + Hydroquinone in the cytosol. sn-glycerol 3-phosphate:quinone oxidoreductase, encoded by WP_016077996.1.
- 4 proton [cytosol] + Menaquinol 8 [cytosol] + 0.5 O2 [cytosol] -> Water [cytosol] + 4 proton [extracellular space] + Menaquinone 8 [cytosol]. Cytochrome oxidase, proton pump (Menaquinol) (EC 1.10.3.12), encoded by 1053217.3.1602_5.peg or 1053217.3.1603_6.peg or 1053217.3.1604_7.peg or 1053217.3.1605_8.peg.
- proton + Menaquinone 8 + Nicotinamide adenine dinucleotide - reduced -> Menaquinol 8 + Nicotinamide adenine dinucleotide in the cytosol. NADH dehydrogenase (menaquinone-8 & 0 protons) (EC 1.6.5.3), encoded by (WP_000856602.1 or IGY_RS21330 or WP_000215916.1 or IGY_RS02435 or WP_000682067.1 or IGY_RS03050 or IGY_RS03120 or WP_016078151.1 or WP_033669161.1) or IGY_RS12175.
- 2 proton [cytosol] + Menaquinol 8 [cytosol] + 0.5 O2 [cytosol] -> Water [cytosol] + 2 proton [extracellular space] + Menaquinone 8 [cytosol]. cytochrome oxidase bd (menaquinol-8: 2 protons) (EC 1.10.3.12), encoded by 1053217.3.354_19.peg or 1053217.3.355_17.peg or 1053217.3.3732_19.peg or 1053217.3.3733_17.peg or 1053217.3.745.peg or 1053217.3.746_17.peg.
- 3 proton [cytosol] + Menaquinone 8 [cytosol] + Nicotinamide adenine dinucleotide - reduced [cytosol] -> 2 proton [extracellular space] + Menaquinol 8 [cytosol] + Nicotinamide adenine dinucleotide [cytosol]. NADH dehydrogenase (menaquinone-8 & 2 protons) (EC 1.6.5.3), encoded by IGY_RS17910 or WP_016077963.1.
- 2 proton [cytosol] + Menaquinol 8 [cytosol] + Nitrate [cytosol] -> Water [cytosol] + 2 proton [extracellular space] + Menaquinone 8 [cytosol] + Nitrite [cytosol]. Nitrate reductase (Menaquinol-8) (EC 1.7.99.4), encoded by 1053217.3.3544_3.peg or 1053217.3.3545_4.peg or 1053217.3.3546_2.peg or 1053217.3.3547_1.peg.

Genes: IGY_RS01325, WP_000847214.1, IGY_RS01330, IGY_RS01315, IGY_RS01310, IGY_RS01320, IGY_RS11305, IGY_RS22600, IGY_RS03960, IGY_RS01290, IGY_RS07975, IGY_RS07990, IGY_RS07980, IGY_RS07985, IGY_RS20015, IGY_RS20025, IGY_RS20020, 1053217.3.1602_5.peg, 1053217.3.1603_6.peg, 1053217.3.1604_7.peg, 1053217.3.1605_8.peg, 1053217.3.354_19.peg, 1053217.3.355_17.peg, 1053217.3.3732_19.peg, 1053217.3.3733_17.peg, 1053217.3.745.peg, 1053217.3.746_17.peg, IGY_RS24090, IGY_RS24100, IGY_RS24095, IGY_RS24105, IGY_RS13380, WP_000422263.1, IGY_RS28005, IGY_RS02530, IGY_RS17975, IGY_RS06770, WP_001070938.1, WP_000829785.1, IGY_RS03775, WP_000381974.1, IGY_RS01785, WP_001286178.1, WP_000448870.1, IGY_RS18320, WP_000856602.1, IGY_RS21330, WP_000215916.1, IGY_RS02435, WP_000682067.1, IGY_RS03050, IGY_RS03120, WP_016078151.1, WP_033669161.1, IGY_RS12175, IGY_RS17910, WP_016077963.1, IGY_RS01380, IGY_RS01390, IGY_RS01355, IGY_RS01385, IGY_RS01360, IGY_RS01395, IGY_RS01400, IGY_RS01370, IGY_RS01375, IGY_RS01350, IGY_RS01365, 1053217.3.3544_3.peg, 1053217.3.3545_4.peg, 1053217.3.3546_2.peg, 1053217.3.3547_1.peg, 1053217.3.3530_49.peg, 1053217.3.3531_52.peg, WP_016077996.1